Thiamine metabolism in Faecalibacterium prausnitzii 4 (metagenomic species pangenome msp_0389)
Subsystem of Gut microbiome atlas model msp_0389, a genome-scale metabolic model of Faecalibacterium prausnitzii 4 (metagenomic species pangenome msp_0389). It holds 11 reactions.
The model file names no subsystems; reactions are grouped by the subsystem or pathway that their identifiers have in BiGG, VMH, KEGG or MetaCyc, so a group may be only a fragment of its pathway.

- Pyruvate + H+ + Glyceraldehyde3-phosphate → CO2 + 1-deoxy-D-xylulose5-phosphate in the cytosol. 1-Deoxy-D-xylulose-5-phosphate pyruvate-lyase (carboxylating) (EC 2.2.1.7), no gene assigned.
- L-Cysteine + C15811 ⇌ L-Alanine + C15812 in the cytosol. L-cysteine:[ThiI] sulfurtransferase (EC 2.8.1.7), no gene assigned.
- H2O + TPP → Phosphate + H+ + Thiamine phosphate in the cytosol. Thiamin diphosphate phosphohydrolase (EC 3.6.1.15), no gene assigned.
- H2O + Thiamine phosphate → Phosphate + H+ + Thiamin in the cytosol. thiamin phosphatase, extracellular (EC 3.1.3.-, 3.1.3.2), no gene assigned.
- ATP + Thiamin → AMP + TPP in the cytosol. ATP:thiamin pyrophosphotransferase (EC 2.7.6.2), no gene assigned.
- ATP + TPP ⇌ ADP + Thiamin triphosphate in the cytosol. ATP:thiamin pyrophosphotransferase (EC 2.7.4.15, 2.7.6.2), no gene assigned.
- H2O + Thiamin → H+ + Toxopyrimidine + 4-Methyl-5--2-hydroxyethyl-thiazole in the cytosol. Thiamin hydrolase (EC 3.5.99.2), no gene assigned.
- ATP + Toxopyrimidine → ADP + 4-Amino-5-phosphomethyl-2-methylpyrimidine in the cytosol. ATP:4-amino-5-hydroxymethyl-2-methylpyrimidine 5-phosphotransferase (EC 2.7.1.49), no gene assigned.
- ATP + 4-Amino-5-phosphomethyl-2-methylpyrimidine ⇌ ADP + 4-Amino-2-methyl-5-diphosphomethylpyrimidine in the cytosol. ATP:4-amino-2-methyl-5-phosphomethylpyrimidine phosphotransferase (EC 2.7.4.7), no gene assigned.
- H+ + 4-Methyl-5--2-phosphoethyl-thiazole + 4-Amino-2-methyl-5-diphosphomethylpyrimidine ⇌ PPi + Thiamine phosphate in the cytosol. 2-Methyl-4-amino-5-hydroxymethylpyrimidine-diphosphate:4-methyl-5- (EC 2.5.1.3), no gene assigned.
- ATP + 4-Methyl-5--2-hydroxyethyl-thiazole → ADP + 4-Methyl-5--2-phosphoethyl-thiazole in the cytosol. ATP:4-methyl-5-(2-hydroxyethyl)-thiazole 2-phosphotransferase (EC 2.7.1.50), no gene assigned.